One subsystem of Path2Models BMID000000141084, a genome-scale metabolic model of Stackebrandtia nassauensis (strain DSM 44728 / NRRL B-16338 / NBRC 102104 / LLR-40K-21): 17 reactions and 22 genes.
The model assigns no subsystems; reactions are grouped by the KEGG pathway of their KEGG reaction, so a group may be only a fragment of its pathway. Arrows are two-way because the pipeline did not curate directions.

reaction | equation | compartment | EC | gene rule | PMID
CDP-diacylglycerol:L-serine 3-phosphatidyltransferase | H(+) + CMP + 3-sn-phosphatidyl-L-serine ⇌ a CDP-diacylglycerol + L-serine | intracellular | 2.7.8.8 | Snas_1098 | -
CTP:phosphatidate cytidyltransferase | H(+) + diphosphate(3-) + a CDP-diacylglycerol ⇌ H(+) + a 1,2-diacylglycerol-3-phosphate + CTP(3-) | intracellular | 2.7.7.41 | Snas_2202 or MetaCyc_GHHC_2222_MONOMER | -
acyl-CoA:1-acyl-sn-glycerol-3-phosphate 2-O-acyltransferase | a 1,2-diacylglycerol-3-phosphate + CoA ⇌ 1-acyl-sn-glycerol 3-phosphate + acyl-CoA | intracellular | 2.3.1.51 | Snas_4936 | -
acyl-CoA:sn-glycerol-3-phosphate 1-O-acyltransferase | CoA + 1-acyl-sn-glycerol 3-phosphate ⇌ acyl-CoA + sn-glycerol 3-phosphate(2-) | intracellular | 2.3.1.15 | - | -
sn-Glycero-3-phosphoethanolamine glycerophosphohydrolase | H2O + sn-glycero-3-phosphoethanolamine zwitterion ⇌ H(+) + ethanolamine + sn-glycerol 3-phosphate(2-) | intracellular | 3.1.4.2, 3.1.4.46 | Snas_0224 or Snas_0859 or Snas_2449 or Snas_2973 or Snas_4375 or Snas_6053 or Snas_6463 | -
L-1-phosphatidylethanolamine:L-serine phosphatidyltransferase | ethanolamine + 3-sn-phosphatidyl-L-serine ⇌ sn-glycero-3-phosphoethanolamine zwitterion + L-serine | intracellular | 2.7.8.29 | Snas_6313 | -
Phsophatidyl-L-serine carboxy-lyase | H(+) + 3-sn-phosphatidyl-L-serine ⇌ CO(2) + sn-glycero-3-phosphoethanolamine zwitterion | intracellular | 4.1.1.65 | Snas_6313 or MetaCyc_GHHC_6364_MONOMER | -
S-Adenosyl-L-methionine:phosphatidylethanolamine N-methyltransferase | H(+) + S-adenosyl-L-homocysteine + phosphatidyl-N-methylethanolamine ⇌ S-adenosyl-L-methionine + sn-glycero-3-phosphoethanolamine zwitterion | intracellular | 2.1.1.17 | MetaCyc_GHHC_1224_MONOMER | -
S-Adenosyl-L-methionine:phosphatidyl-N-methylethanolamine N-methyltransferase | H(+) + S-adenosyl-L-homocysteine + phosphatidyl-N,N-dimethylethanolamine ⇌ S-adenosyl-L-methionine + phosphatidyl-N-methylethanolamine | intracellular | 2.1.1.16, 2.1.1.71 | MetaCyc_GHHC_1224_MONOMER | -
S-Adenosyl-L-methionine:phosphatidyl-N-dimethylethanolamine N-methyltransferase | H(+) + a 1,2-diacyl-sn-glycero-3-phosphocholine + S-adenosyl-L-homocysteine ⇌ S-adenosyl-L-methionine + phosphatidyl-N,N-dimethylethanolamine | intracellular | 2.1.1.16, 2.1.1.71 | MetaCyc_GHHC_1224_MONOMER | -
sn-Glycerol-3-phosphate:NAD+ 2-oxidoreductase | H(+) + NADH(2-) + glycerone phosphate ⇌ sn-glycerol 3-phosphate(2-) + NAD(+) | intracellular | 1.1.1.261, 1.1.1.8, 1.1.1.94 | Snas_4989 | -
sn-Glycerol-3-phosphate:NADP+ 2-oxidoreductase | H(+) + NADPH + glycerone phosphate ⇌ NADP(+) + sn-glycerol 3-phosphate(2-) | intracellular | 1.1.1.261, 1.1.1.94 | Snas_4989 or MetaCyc_GHHC_5023_MONOMER | -
sn-Glycerol-3-phosphate:(acceptor) 2-oxidoreductase | H(+) + sn-glycerol 3-phosphate(2-) + FAD ⇌ H(+) + FADH2 + glycerone phosphate | intracellular | 1.1.5.3, 1.1.99.5 | Snas_0027 | -
sn-Glycero-3-phosphocholine glycerophosphohydrolase | H2O + L-alpha-glycerophosphocholine ⇌ H(+) + sn-glycerol 3-phosphate(2-) + choline | intracellular | 3.1.4.2, 3.1.4.46 | Snas_0224 or Snas_0859 or Snas_2449 or Snas_2973 or Snas_4375 or Snas_6053 or Snas_6463 | -
CDP-diacylglycerol:sn-glycerol-3-phosphate 3-phosphatidyltransferase | H(+) + CMP + 3-(3-sn-phosphatidyl)-sn-glycerol 1-phosphate ⇌ a CDP-diacylglycerol + sn-glycerol 3-phosphate(2-) | intracellular | 2.7.8.5 | Snas_2405 or Snas_3744 or Snas_4261 or MetaCyc_GHHC_4289_MONOMER | -
Phosphatidylglycerophosphate phosphohydrolase | H2O + 3-(3-sn-phosphatidyl)-sn-glycerol 1-phosphate ⇌ sn-glycerol 3-phosphate(2-) + phosphate | intracellular | 3.1.3.27 | - | -
ATP:1,2-diacylglycerol 3-phosphotransferase | H(+) + a 1,2-diacylglycerol-3-phosphate + ADP ⇌ ATP + 1,2-diacyl-sn-glycerol | intracellular | 2.7.1.107 | MetaCyc_GHHC_5197_MONOMER | -

Subsystem: Glycerophospholipid metabolism